Organism: Caenorhabditis elegans
Category: Metabolite Pathway / Metabolic

Reactions and transport:
1. NADH + Dihydroxyacetone phosphate + Hydrogen Ion => NAD + Glycerol 3-phosphate; catalyst: Glycerol-3-phosphate dehydrogenase [NAD(+)], cytoplasmic (gpdh-2)
2. Isoheptadecanoyl-CoA + Glycerol 3-phosphate => Coenzyme A + LPA(i-17:0/0:0); catalyst: Probable glycerol-3-phosphate acyltransferase, mitochondrial (acl-6)
3. Transport: LPA(i-17:0/0:0) [Mitochondrial Outer Membrane] => LPA(i-17:0/0:0) [Endoplasmic Reticulum Membrane]
4. LPA(i-17:0/0:0) + Stearoyl-CoA => Coenzyme A + PA(i-17:0/18:0); catalyst: Putative 1-acyl-sn-glycerol-3-phosphate acyltransferase acl-1 (acl-1)
5. Water + PA(i-17:0/18:0) => DG(i-17:0/18:0/0:0) + Phosphate; catalyst: LiPIN (Mammalian lipodystrophy associated) homolog (lpin-1)
6. DG(i-17:0/18:0/0:0) + gamma-Linolenoyl-CoA => Coenzyme A + TG(i-17:0/18:0/18:3(6Z,9Z,12Z)); catalyst: O-acyltransferase (mboa-2)

Linked pathways:
Glycolysis via Dihydroxyacetone phosphate

Proteins:
Probable glycerol-3-phosphate dehydrogenase 2 (gpdh-2, P34517); O-acyltransferase (mboa-2, Q9NCE1); LiPIN (Mammalian lipodystrophy associated) homolog (lpin-1, Q9XXT5); Putative 1-acyl-sn-glycerol-3-phosphate acyltransferase acl-1 (acl-1, Q93841); Probable glycerol-3-phosphate acyltransferase, mitochondrial (acl-6, Q22949)

Metabolites:
Coenzyme A; DG(i-17:0/18:0/0:0); Dihydroxyacetone phosphate; Glycerol 3-phosphate; Hydrogen Ion; Isoheptadecanoyl-CoA; LPA(i-17:0/0:0); NAD; NADH; PA(i-17:0/18:0); Phosphate; Stearoyl-CoA; TG(i-17:0/18:0/18:3(6Z,9Z,12Z)); Water; gamma-Linolenoyl-CoA

Description:
A triglyceride (TG, triacylglycerol, TAG, or triacylglyceride) is an ester derived from glycerol and three fatty acids. Triglycerides are the main constituents of body fat in humans and other animals, as well as vegetable fat (Wikipedia). De novo biosynthesis of triglycerides is also known as the phosphatidic acid pathway. All membrane-localized enzymes are coloured dark green in the image. First, dihydroxyacetone phosphate (or glycerone phosphate) from glycolysis is used by the cytoplasmic enzyme glycerol-3-phosphate dehydrogenase [NAD(+)] to synthesize sn-glycerol 3-phosphate. Second, the mitochondrial outer membrane enzyme glycerol-3-phosphate acyltransferase esterifies an acyl-group to the sn-1 position of sn-glycerol 3-phosphate to form 1-acyl-sn-glycerol 3-phosphate (lysophosphatidic acid or LPA). The next three steps are localized to the endoplasmic reticulum membrane. The enzyme 1-acyl-sn-glycerol-3-phosphate acyltransferase converts LPA into phosphatidic acid (1,2-diacyl-sn-glycerol 3-phosphate) by esterifying an acyl-group to the sn-2 position of the glycerol backbone. Next, phosphatidate phosphatase catalyzes the conversion of phosphatidic acid into diacylglycerol. Last, the enzyme diacylglycerol O-acyltransferase synthesizes triacylglycerol from diacylglycerol and a fatty acyl-CoA.

References:
PMID 8944226, PMID 28978773, PMID 26121959, PMID 7906398, PMID 9851916, PMID 11171173

Pathway: De Novo Triacylglycerol Biosynthesis TG(i-17:0/18:0/18:3(6Z,9Z,12Z)) (SMP0085966, PW086985)